One subsystem of AGORA2 Escherichia coli KTE99, a genome-scale metabolic model of Escherichia coli KTE99, version 2.01: 29 reactions and 32 genes.

reaction | equation | compartment | EC | gene rule | PMID
4-amino-4-deoxychorismate synthase | chorismate + L-glutamine -> 4-amino-4-deoxychorismate + L-glutamate | cytosol | 2.6.1.85 | 1169371.3.1846_22.peg or 1169371.3.3599_21.peg | -
4-aminobenzoate synthase | 4-amino-4-deoxychorismate -> 4-Aminobenzoate + proton + Pyruvate | cytosol | 4.1.3.38 | 1169371.3.1163.peg | -
dihydropteroate synthase | 2-Amino-4-hydroxy-6-hydroxymethyl-7,8-dihydropteridine + 4-Aminobenzoate -> Dihydropteroate + Water | cytosol | 2.5.1.15 | (WP_000764731.1 or WI3_RS06960) or WP_000445244.1 | -
dihydrofolate synthase | ATP + Dihydropteroate + L-glutamate -> ADP + 7,8-Dihydrofolate + proton + hydrogenphosphate | cytosol | 6.3.2.12 | 1169371.3.2449_11_19.peg | -
dihydrofolate reductase | 7,8-Dihydrofolate + Nicotinamide adenine dinucleotide phosphate <-> Folate + Nicotinamide adenine dinucleotide phosphate - reduced | cytosol | 1.5.1.3 | WI3_RS15530 or (WP_000624375.1 or WI3_RS22585) | -
Dihydrofolate Reductase | 7,8-Dihydrofolate + proton + Nicotinamide adenine dinucleotide phosphate - reduced <-> Nicotinamide adenine dinucleotide phosphate + 5,6,7,8-Tetrahydrofolate | cytosol | 1.5.1.3 | 1169371.3.142_12.peg | -
5-Formyltetrahydrofolate:L-glutamate N-formiminotransferase | 5-formyltetrahydrofolate(2-) + L-glutamate <-> proton + N-Formyl-L-glutamate + 5,6,7,8-Tetrahydrofolate | cytosol | - | WP_000004425.1 or WI3_RS06450 | -
TetrahydrofolateL-glutamate gamma-ligase (ADP-forming) | ATP + L-glutamate + 5,6,7,8-Tetrahydrofolate -> ADP + proton + hydrogenphosphate + Tetrahydrofolyl-[Glu](2) | cytosol | 6.3.2.17 | 1169371.3.2449_11_19.peg | -
Glutamate formiminotransferase (EC 2.1.2.5) @ Glutamate formyltransferase | 5-Formiminotetrahydrofolate + L-glutamate <-> N-Formimidoyl-L-glutamate + proton + 5,6,7,8-Tetrahydrofolate | cytosol | 2.1.2.5 | WP_000004425.1 or WI3_RS06450 | -
Glycine Cleavage System | Glycine + Nicotinamide adenine dinucleotide + 5,6,7,8-Tetrahydrofolate -> Carbon dioxide + 5,10-Methylenetetrahydrofolate + Nicotinamide adenine dinucleotide - reduced + Ammonium | cytosol | 2.1.2.10 | WP_001028626.1 or WI3_RS10645 | -
methylenetetrahydrofolate reductase NADPH2 | 5-Methyltetrahydrofolate + Nicotinamide adenine dinucleotide phosphate <-> 2 proton + 5,10-Methylenetetrahydrofolate + Nicotinamide adenine dinucleotide phosphate - reduced | cytosol | 1.5.1.20 | WP_000007515.1 or WI3_RS02875 | -
Methylenetetrahydrofolate Dehydrogenase (NADP) | 5,10-Methylenetetrahydrofolate + Nicotinamide adenine dinucleotide phosphate <-> 5,10-Methenyltetrahydrofolate + Nicotinamide adenine dinucleotide phosphate - reduced | cytosol | 1.5.1.5 | WI3_RS20275 and WI3_RS20275 | -
aminomethyltransferase | 5-formyltetrahydrofolate(2-) + proton <-> Water + 5,10-Methenyltetrahydrofolate | cytosol | - | WP_001028626.1 or WI3_RS10645 | -
Methenyltetrahydrofolate Cyclohydrolase | Water + 5,10-Methenyltetrahydrofolate <-> 10-Formyltetrahydrofolate + proton | cytosol | 3.5.4.9 | WI3_RS20275 and WI3_RS20275 | -
Folylpolyglutamate Synthetase (10Fthf) | 10-Formyltetrahydrofolate + ATP + 4 L-glutamate -> 10-formyltetrahydrofolate-[Glu](5) + ADP + 3 Water + proton + hydrogenphosphate | cytosol | 6.3.2.17 | WI3_RS11615 and WI3_RS11615 | -
formyltetrahydrofolate deformylase | 10-Formyltetrahydrofolate + Water -> Formate + proton + 5,6,7,8-Tetrahydrofolate | cytosol | 3.5.1.10 | WI3_RS16860 or WP_000555849.1 | -
rxn03005 | N2-Formyl-N1-(5-phospho-D-ribosyl)glycinamide + 2 proton + 5,6,7,8-Tetrahydrofolate <-> N1-(5-Phospho-D-ribosyl)glycinamide + Water + 5,10-Methenyltetrahydrofolate | cytosol | - | WI3_RS10645 or WP_001028626.1 | -
dihydropteroate synthase | 2-Amino-4-hydroxy-6-hydroxymethyl-7,8-dihydropteridine diphosphate + 4-Aminobenzoate -> Dihydropteroate + Diphosphate | cytosol | 2.5.1.15 | 1169371.3.3418.peg | -
alkaline phosphatase (Dihydroneopterin) | 7,8-dihydroneopterin 3-triphosphate(4-) + 3 Water -> Dihydroneopterin + 2 proton + 3 hydrogenphosphate | cytosol | 3.1.3.1 | WP_001304842.1 or WI3_RS20960 | -
dihydroneopterin aldolase | Dihydroneopterin -> 2-Amino-4-hydroxy-6-hydroxymethyl-7,8-dihydropteridine + glycolaldehyde | cytosol | 4.1.2.25 | 1169371.3.3286_7.peg | -
2-amino-4-hydroxy-6-hydroxymethyldihydropteridine diphosphokinase | 2-Amino-4-hydroxy-6-hydroxymethyl-7,8-dihydropteridine + ATP -> 2-Amino-4-hydroxy-6-hydroxymethyl-7,8-dihydropteridine diphosphate + AMP + proton | cytosol | 2.7.6.3 | 1169371.3.249.peg | -
Meso-diaminopimelate D-dehydrogenase | meso-2,6-Diaminoheptanedioate + Water + Nicotinamide adenine dinucleotide phosphate <-> proton + L-2-Amino-6-oxopimelate + Nicotinamide adenine dinucleotide phosphate - reduced + Ammonium | cytosol | 1.4.1.16 | 1169371.3.2977.peg | -
Dihydroneopterin triphosphate pyrophosphatase | 7,8-dihydroneopterin 3-triphosphate(4-) + Water -> Dihydroneopterin monophosphate + proton + Diphosphate | cytosol | 3.6.1.- | - | -
Dihydroneopterin monophosphate dephosphorylase | Dihydroneopterin monophosphate + Water -> Dihydroneopterin + hydrogenphosphate | cytosol | 3.6.1.- | - | -
5-Formethyltetrahydrofolate Cyclo-Ligase | 5-formyltetrahydrofolate(2-) + ATP -> ADP + 5,10-Methenyltetrahydrofolate + hydrogenphosphate | cytosol | 6.3.3.2 | WI3_RS08805 or WP_000192752.1 | -
GTP 7, 8-8, 9-Dihydrolase | GTP + Water -> Formamidopyrimidine nucleoside triphosphate | cytosol | 3.5.4.16 | WI3_RS12390 or (WP_001065677.1 or WI3_RS04335) | -
Formamidopyrimidine Nucleoside Triphosphate 7, 8-8, 9-Dihydrolase | Formamidopyrimidine nucleoside triphosphate + Water -> 2,5-Diaminopyrimidine nucleoside triphosphate + Formate + proton | cytosol | 3.5.4.16 | WI3_RS12390 or (WP_001065677.1 or WI3_RS04335) | -
GTP 7, 8-8, 9-Dihydrolase | 2,5-Diaminopyrimidine nucleoside triphosphate -> 2,5-Diamino-6-(5-triphosphoryl-3,4-trihydroxy-2-oxopentyl)- amino-4-oxopyrimidine | cytosol | 3.5.4.16 | WI3_RS12390 or (WI3_RS04335 or WP_001065677.1) | -
2-Amino-4-Hydroxy-6- (Erythro-1, 2, 3-Trihydroxypropyl) Dihydropteridine Triphosphate 7, 8-8, 9-Dihydrolase | 7,8-dihydroneopterin 3-triphosphate(4-) + Water -> 2,5-Diamino-6-(5-triphosphoryl-3,4-trihydroxy-2-oxopentyl)- amino-4-oxopyrimidine | cytosol | 3.5.4.16 | WI3_RS12390 or (WI3_RS04335 or WP_001065677.1) | -

Genes: WP_000004425.1, WI3_RS06450, 1169371.3.1163.peg, 1169371.3.1846_22.peg, 1169371.3.3599_21.peg, WP_001304842.1, WI3_RS20960, 1169371.3.2977.peg, WI3_RS15530, WP_000624375.1, WI3_RS22585, 1169371.3.142_12.peg, 1169371.3.2449_11_19.peg, 1169371.3.3286_7.peg, WP_000764731.1, WI3_RS06960, WP_000445244.1, 1169371.3.3418.peg, WP_001028626.1, WI3_RS10645, WI3_RS11615, WI3_RS08805, WP_000192752.1, WI3_RS16860, WP_000555849.1, 1169371.3.249.peg, WP_000007515.1, WI3_RS02875, WI3_RS20275, WI3_RS12390, WP_001065677.1, WI3_RS04335

Subsystem: Folate metabolism